Mismatch repair - Escherichia coli W
KEGG pathway ell03430
Organism: Escherichia coli W (Prokaryotes > Bacteria > Enterobacteria > Escherichia)
Projected from a reference pathway through KEGG orthologs, so not all of it need apply to this organism.
Class: Genetic Information Processing > Replication and repair

Genes
* sbcB (WFL_10630): exonuclease I [K01141; EC 3.1.11.1]
* ligA (WFL_12925): NAD-dependent DNA ligase LigA [K01972; EC 6.5.1.2]
* ligB (WFL_19175): NAD-dependent DNA ligase LigB [K01972; EC 6.5.1.2]
* dnaE (WFL_00890): DNA polymerase III subunit alpha [K02337; EC 2.7.7.7]
* dnaN (WFL_19550): DNA polymerase III subunit beta [K02338; EC 2.7.7.7]
* holC (WFL_22495): DNA polymerase III subunit chi [K02339; EC 2.7.7.7]
* holA (WFL_03450): DNA polymerase III subunit delta [K02340; EC 2.7.7.7]
* holB (WFL_05895): DNA polymerase III subunit delta' [K02341; EC 2.7.7.7]
* dnaQ (WFL_01020): DNA polymerase III subunit epsilon [K02342; EC 2.7.7.7]
* dnaX (WFL_02690): DNA polymerase III subunits gamma and tau [K02343; EC 2.7.7.7]
* holD (WFL_23045): DNA polymerase III subunit psi [K02344; EC 2.7.7.7]
* holE (WFL_09885): DNA polymerase III subunit theta [K02345; EC 2.7.7.7]
* WFL_12665: single-strand DNA-binding protein [K03111]
* ssb (WFL_21515): single-stranded DNA-binding protein [K03111]
* WFL_23945: single-strand DNA-binding protein [K03111]
* mutS (WFL_14330): DNA mismatch repair protein MutS [K03555]
* mutL (WFL_22040): DNA mismatch repair protein MutL [K03572]
* mutH (WFL_15010): DNA mismatch repair protein MutH [K03573]
* xseA (WFL_13390): exodeoxyribonuclease VII large subunit [K03601; EC 3.1.11.6]
* xseB (WFL_02430): exodeoxyribonuclease VII small subunit [K03602; EC 3.1.11.6]
* WFL_19240: UvrD/REP helicase [K03657; EC 5.6.2.4]
* uvrD (WFL_20065): DNA-dependent helicase II [K03657; EC 5.6.2.4]
* WFL_04455: DNA adenine methylase [K06223; EC 2.1.1.72]
* dam (WFL_17790): DNA adenine methylase [K06223; EC 2.1.1.72]
* recJ (WFL_15360): ssDNA exonuclease RecJ [K07462; EC 3.1.-.-]
* exoX (WFL_09895): exodeoxyribonuclease X [K10857; EC 3.1.11.-]
